# Cardiolipin Biosynthesis CL(8:0/18:0/i-19:0/a-25:0) (SMP0319893)

Organism: Mus musculus
Category: Metabolite Pathway / Metabolic

## Description
Cardiolipin (CL) is an important component of the inner mitochondrial membrane where it constitutes about 20% of the total lipid composition. It is essential for the optimal function of numerous enzymes that are involved in mitochondrial energy metabolism (Wikipedia). Cardiolipin biosynthesis occurs mainly in the mitochondria, but there also exists an alternative synthesis route for CDP-diacylglycerol that takes place in the endoplasmic reticulum. This second route may supplement this pathway. All membrane-localized enzymes are coloured dark green in the image. First, dihydroxyacetone phosphate (or glycerone phosphate) from glycolysis is used by the cytosolic enzyme glycerol-3-phosphate dehydrogenase [NAD(+)] to synthesize sn-glycerol 3-phosphate. Second, the mitochondrial outer membrane enzyme glycerol-3-phosphate acyltransferase esterifies an acyl-group to the sn-1 position of sn-glycerol 3-phosphate to form 1-acyl-sn-glycerol 3-phosphate (lysophosphatidic acid or LPA). Third, the enzyme 1-acyl-sn-glycerol-3-phosphate acyltransferase converts LPA into phosphatidic acid (PA or 1,2-diacyl-sn-glycerol 3-phosphate) by esterifying an acyl-group to the sn-2 position of the glycerol backbone. PA is then transferred to the inner mitochondrial membrane to continue cardiolipin synthesis. Fourth, magnesium-dependent phosphatidate cytidylyltransferase catalyzes the conversion of PA into CDP-diacylglycerol. Fifth, CDP-diacylglycerol--glycerol-3-phosphate 3-phosphatidyltransferase synthesizes phosphatidylglycerophosphate (PGP). Sixth, phosphatidylglycerophosphatase and protein-tyrosine phosphatase dephosphorylates PGP to form phosphatidylglycerol (PG). Last, cardiolipin synthase catalyzes the synthesis of cardiolipin by transferring a phosphatidyl group from a second CDP-diacylglycerol to PG. It requires a divalent metal cation cofactor.

## References
PMID 3027100, PMID 3755721, PMID 3015943, PMID 1721057, PMID 16682971, PMID 16141072